Pathway: Riboflavin metabolism - Helicobacter pylori BM012A
KEGG pathway heb00740
Organism: Helicobacter pylori BM012A (Prokaryotes > Bacteria > Campylobacterota > Helicobacter)
Derived from the reference map by orthology, which does not show that the pathway is active here.
Class: Metabolism > Metabolism of cofactors and vitamins

Riboflavin biosynthesis, plants and bacteria, GTP => riboflavin/FMN/FAD (module M00125, partly present):
1) GTP => 2,5-Diamino-6-(5-phospho-D-ribosylamino)pyrimidin-4(3H)-one. GTP + 4 H2O <=> Formate + 2,5-Diamino-6-(5-phospho-D-ribosylamino)pyrimidin-4(3H)-one + 2 Orthophosphate (R00425, EC 3.5.4.25). Catalysed by GTP cyclohydrolase II: U063_1106; 3,4-dihydroxy 2-butanone 4-phosphate synthase / GTP cyclohydrolase II: U063_1108.
2) 2,5-Diamino-6-(5-phospho-D-ribosylamino)pyrimidin-4(3H)-one => 5-Amino-6-(5'-phosphoribosylamino)uracil. 2,5-Diamino-6-(5-phospho-D-ribosylamino)pyrimidin-4(3H)-one + H2O <=> 5-Amino-6-(5'-phosphoribosylamino)uracil + Ammonia (R03459, EC 3.5.4.26). Catalysed by diaminohydroxyphosphoribosylaminopyrimidine deaminase / 5-amino-6-(5-phosphoribosylamino)uracil reductase: U063_1526.
3) 5-Amino-6-(5'-phosphoribosylamino)uracil => 5-Amino-6-(5'-phospho-D-ribitylamino)uracil. 5-Amino-6-(5'-phospho-D-ribitylamino)uracil + NADP+ <=> 5-Amino-6-(5'-phosphoribosylamino)uracil + NADPH + H+ (R03458, EC 1.1.1.193). Catalysed by diaminohydroxyphosphoribosylaminopyrimidine deaminase / 5-amino-6-(5-phosphoribosylamino)uracil reductase: U063_1526.
4) 5-Amino-6-(5'-phospho-D-ribitylamino)uracil => 5-Amino-6-(1-D-ribitylamino)uracil. Reaction R07280. No gene is listed for this step.
5) New starting compound: D-Ribulose 5-phosphate => L-3,4-Dihydroxybutan-2-one 4-phosphate. D-Ribulose 5-phosphate <=> L-3,4-Dihydroxybutan-2-one 4-phosphate + Formate (R07281, EC 4.1.99.12). Catalysed by 3,4-dihydroxy 2-butanone 4-phosphate synthase / GTP cyclohydrolase II: U063_1108.
6) 5-Amino-6-(1-D-ribitylamino)uracil + L-3,4-Dihydroxybutan-2-one 4-phosphate => 6,7-Dimethyl-8-(D-ribityl)lumazine. 5-Amino-6-(1-D-ribitylamino)uracil + L-3,4-Dihydroxybutan-2-one 4-phosphate <=> 6,7-Dimethyl-8-(D-ribityl)lumazine + 2 H2O + Orthophosphate (R04457, EC 2.5.1.78). Catalysed by 6,7-dimethyl-8-ribityllumazine synthase: U063_0002.
7) 6,7-Dimethyl-8-(D-ribityl)lumazine => Riboflavin. 2 6,7-Dimethyl-8-(D-ribityl)lumazine <=> Riboflavin + 5-Amino-6-(1-D-ribitylamino)uracil (R00066, EC 2.5.1.9). Catalysed by riboflavin synthase: U063_1613.
8) Riboflavin => FMN. ATP + Riboflavin <=> ADP + FMN (R00549, EC 2.7.1.26). Catalysed by riboflavin kinase / FMN adenylyltransferase: U063_1291.
9) FMN => FAD. ATP + FMN <=> Diphosphate + FAD (R00161, EC 2.7.7.2). Catalysed by riboflavin kinase / FMN adenylyltransferase: U063_1291.

Further reactions:
Dimethylallyl phosphate + Reduced FMN => Prenylated FMNH2. Dimethylallyl phosphate + Reduced FMN <=> Prenylated FMNH2 + Orthophosphate (R11225, EC 2.5.1.129). Catalysed by flavin prenyltransferase: U063_1498.
Prenol => Dimethylallyl phosphate. Prenol + ATP <=> Dimethylallyl phosphate + ADP (R12897, EC 2.7.1.-). Catalysed by hydroxyethylthiazole kinase: U063_1149.
